Purine metabolism in Lacticaseibacillus casei LC2W
Subsystem of Lactobacillus casei LC2W (Tjmoutinho/Lactobacillus), a genome-scale metabolic model of Lacticaseibacillus casei LC2W. It holds 52 reactions and 39 genes.
The model file names no subsystems; reactions are grouped by the subsystem or pathway that their identifiers have in BiGG, VMH, KEGG or MetaCyc, so a group may be only a fragment of its pathway.

1. ATP phosphohydrolase (protein-secreting) (rxn00062_c), EC 3.6.1.15, 3.6.1.3, 3.6.1.5
   H2O + ATP -> ADP + Phosphate + H+  (cytosol)
   Genes: 999378_._3_._peg_._2076 or 999378_._3_._peg_._2716

2. guanosine-3',5'-bis(diphosphate) 3'-diphosphohydrolase (rxn00242_c), EC 3.1.7.2
   H2O + Guanosine 3',5'-bis(diphosphate) -> PPi + GDP  (cytosol)
   Genes: 999378_._3_._peg_._1677

3. ATP:AMP phosphotransferase (rxn00097_c), EC 2.7.4.3
   ATP + AMP + H+ <-> 2 ADP  (cytosol)
   Genes: 999378_._3_._peg_._2577

4. 2'-Deoxyguanosine 5'-triphosphate:oxydized-thioredoxin 2'-oxidoreductase (rxn05234_c), EC 1.17.4.2
   GTP + trdrd -> H2O + dGTP + trdox  (cytosol)
   Genes: 999378_._3_._peg_._121

5. ATP:dGDP phosphotransferase (rxn01353_c), EC 2.7.4.6
   ATP + dGDP <-> ADP + dGTP  (cytosol)
   Genes: 999378_._3_._peg_._812

6. ATP:deoxyguanosine 5'-phosphotransferase (rxn01444_c), EC 2.7.1.113
   ATP + Deoxyguanosine <-> ADP + H+ + dGMP  (cytosol)
   Genes: (999378_._3_._peg_._1336 and 999378_._3_._peg_._1336) or 999378_._3_._peg_._1336

7. ATP:(d)GMP phosphotransferase (rxn01509_c), EC 2.7.4.12, 2.7.4.8
   ATP + H+ + dGMP <-> ADP + dGDP  (cytosol)
   Genes: 999378_._3_._peg_._1769 or 999378_._3_._peg_._1769

8. 5-phosphoribosylamine:diphosphate phospho-alpha-D-ribosyltransferase (glutamate-amidating) (rxn00790_c), EC 2.4.2.14
   H2O + L-Glutamine + PRPP -> PPi + L-Glutamate + H+ + 5-Phosphoribosylamine  (cytosol)
   Genes: 999378_._3_._peg_._1893 or 999378_._3_._peg_._76

9. 5-Phospho-D-ribosylamine:glycine ligase (ADP-forming) (rxn02895_c), EC 6.3.4.13
   ATP + Glycine + 5-Phosphoribosylamine -> ADP + Phosphate + H+ + GAR  (cytosol)
   Genes: 999378_._3_._peg_._1889

10. 10-Formyltetrahydrofolate:5'-phosphoribosylglycinamide formyltransferase (rxn03004_c), EC 2.1.2.2
   10-Formyltetrahydrofolate + GAR <-> H+ + Tetrahydrofolate + N-Formyl-GAR  (cytosol)
   Genes: 999378_._3_._peg_._1891 or 999378_._3_._peg_._1891

11. 10-Formyltetrahydrofolate:5'-phosphoribosyl-5-amino-4-imidazolecarboxamide formyltransferase (rxn03137_c), EC 2.1.2.3
   10-Formyltetrahydrofolate + AICAR <-> Tetrahydrofolate + FAICAR  (cytosol)
   Genes: 999378_._3_._peg_._1890 and 999378_._3_._peg_._1890

12. IMP 1,2-hydrolase (decyclizing) (rxn00832_c), EC 2.1.2.3, 3.5.4.10
   H2O + IMP <-> FAICAR  (cytosol)
   Genes: 999378_._3_._peg_._1890 and 999378_._3_._peg_._1890

13. 5'-Phosphoribosylformylglycinamide:L-glutamine amido-ligase (ADP-forming) (rxn03084_c), EC 6.3.5.3
   H2O + ATP + L-Glutamine + N-Formyl-GAR -> ADP + Phosphate + L-Glutamate + H+ + 5'-Phosphoribosylformylglycinamidine  (cytosol)
   Genes: 999378_._3_._peg_._1894 and 999378_._3_._peg_._1895 and 999378_._3_._peg_._1896

14. 2-(Formamido)-N1-(5-phosphoribosyl)acetamidine cyclo-ligase (ADP-forming) (rxn02937_c), EC 6.3.3.1
   ATP + 5'-Phosphoribosylformylglycinamidine <-> ADP + Phosphate + H+ + AIR  (cytosol)
   Genes: 999378_._3_._peg_._1892 or 999378_._3_._peg_._1892

15. ATP:GDP phosphotransferase (rxn00237_c), EC 2.7.4.6
   ATP + GDP <-> ADP + GTP  (cytosol)
   Genes: 999378_._3_._peg_._812

16. guanosine:phosphate alpha-D-ribosyltransferase (rxn01548_c), EC 2.4.2.1, 2.4.2.15
   Phosphate + Guanosine <-> Guanine + Ribose 1-phosphate  (cytosol)
   Genes: 999378_._3_._peg_._271

17. GMP:diphosphate 5-phospho-alpha-D-ribosyltransferase (rxn00915_c), EC 2.4.2.22, 2.4.2.7, 2.4.2.8
   PRPP + Guanine -> PPi + H+ + GMP  (cytosol)
   Genes: 999378_._3_._peg_._2622

18. inosine-5'-phosphate:NADP+ oxidoreductase (aminating) (rxn00837_c), EC 1.6.6.8, 1.7.1.7
   NADPH + 2 H+ + GMP -> NADP + NH3 + IMP  (cytosol)
   Genes: 999378_._3_._peg_._988

19. IMP:L-aspartate ligase (GDP-forming) (rxn00838_c), EC 6.3.4.4
   GTP + L-Aspartate + IMP -> Phosphate + GDP + 2 H+ + Adenylosuccinate  (cytosol)
   Genes: 999378_._3_._peg_._111

20. N6-(1,2-dicarboxyethyl)AMP AMP-lyase (fumarate-forming) (rxn00800_c), EC 4.3.2.2
   Adenylosuccinate <-> AMP + Fumarate  (cytosol)
   Genes: 999378_._3_._peg_._1250 or 999378_._3_._peg_._1250

21. 1-(5'-Phosphoribosyl)-5-amino-4-(N-succinocarboxamide)-imidazole AMP-lyase (rxn03136_c), EC 4.3.2.2
   SAICAR <-> H+ + Fumarate + AICAR  (cytosol)
   Genes: 999378_._3_._peg_._1250 or 999378_._3_._peg_._1250

22. IMP:NAD+ oxidoreductase (rxn00834_c), EC 1.1.1.205
   H2O + NAD + IMP <-> NADH + H+ + XMP  (cytosol)
   Genes: 999378_._3_._peg_._206

23. ATP:GMP phosphotransferase (rxn00239_c), EC 2.7.4.8
   ATP + H+ + GMP <-> ADP + GDP  (cytosol)
   Genes: 999378_._3_._peg_._1769 or 999378_._3_._peg_._1769

24. Deoxyguanosine:orthophosphate ribosyltransferase (rxn01446_c), EC 2.4.2.1, 2.4.2.4
   Phosphate + Deoxyguanosine <-> Guanine + deoxyribose-1-phosphate  (cytosol)
   Genes: 999378_._3_._peg_._271

25. Guanine aminohydrolase (rxn01225_c), EC 3.5.4.3
   H2O + H+ + Guanine -> NH3 + XAN  (cytosol)
   Genes: 999378_._3_._peg_._1268 or 999378_._3_._peg_._2313

26. XMP:pyrophosphate phosphoribosyltransferase (rxn01544_c), EC 2.4.2.22, 2.4.2.8
   PRPP + XAN -> PPi + H+ + XMP  (cytosol)
   Genes: 999378_._3_._peg_._2622 or 999378_._3_._peg_._1247

27. Xanthosine:orthophosphate ribosyltransferase (rxn01649_c), EC 2.4.2.-, 2.4.2.1
   Phosphate + Xanthosine <-> XAN + Ribose 1-phosphate  (cytosol)
   Genes: 999378_._3_._peg_._271

28. inosine:phosphate alpha-D-ribosyltransferase (rxn01358_c), EC 2.4.2.1, 2.4.2.15
   Phosphate + Inosine <-> HYXN + Ribose 1-phosphate  (cytosol)
   Genes: 999378_._3_._peg_._271

29. IMP:diphosphate phospho-D-ribosyltransferase (rxn00836_c), EC 2.4.2.8
   PRPP + HYXN -> PPi + H+ + IMP  (cytosol)
   Genes: 999378_._3_._peg_._2622

30. Deoxyinosine:orthophosphate ribosyltransferase (rxn01985_c), EC 2.4.2.1, 2.4.2.4
   Phosphate + Deoxyinosine <-> HYXN + deoxyribose-1-phosphate  (cytosol)
   Genes: 999378_._3_._peg_._271

31. Deoxyadenosine:orthophosphate ribosyltransferase (rxn01859_c), EC 2.4.2.1
   Phosphate + Deoxyadenosine <-> Adenine + deoxyribose-1-phosphate  (cytosol)
   Genes: 999378_._3_._peg_._271

32. AMP:diphosphate phospho-D-ribosyltransferase (rxn00139_c), EC 2.4.2.7, 2.4.2.8
   PRPP + Adenine -> PPi + AMP + H+  (cytosol)
   Genes: 999378_._3_._peg_._1694

33. Adenosine:phosphate alpha-D-ribosyltransferase (rxn01138_c), EC 2.4.2.1
   Phosphate + Adenosine <-> Adenine + Ribose 1-phosphate  (cytosol)
   Genes: 999378_._3_._peg_._271

34. urate-3-ribonucleoside:phosphate D-ribosyltransferase (rxn06205_c), EC 2.4.2.16
   Phosphate + Urate-3-ribonucleoside <-> Urate + Ribose 1-phosphate  (cytosol)
   Genes: 999378_._3_._peg_._2312

35. 1-(5-Phosphoribosyl)-5-amino-4-carboxyimidazole:L-aspartate ligase (ADP-forming) (rxn03147_c), EC 6.3.2.6
   ATP + L-Aspartate + 5'-Phosphoribosyl-4-carboxy-5-aminoimidazole -> ADP + Phosphate + H+ + SAICAR  (cytosol)
   Genes: 999378_._3_._peg_._1897 or 999378_._3_._peg_._1892

36. ATP:IDP phosphotransferase (rxn00515_c), EC 2.7.4.6
   ATP + IDP <-> ADP + ITP  (cytosol)
   Genes: 999378_._3_._peg_._812

37. ADPribose ribophosphohydrolase (rxn00775_c), EC 3.6.1.-, 3.6.1.13, 3.6.1.21
   H2O + ADPribose -> AMP + 2 H+ + ribose-5-phosphate  (cytosol)
   Genes: 999378_._3_._peg_._1429 or 999378_._3_._peg_._1579

38. ATP:deoxyadenosine 5'-phosphotransferase (rxn01508_c), EC 2.7.1.76
   ATP + Deoxyadenosine <-> ADP + H+ + dAMP  (cytosol)
   Genes: 999378_._3_._peg_._1336 and 999378_._3_._peg_._1336

39. ATP:dAMP phosphotransferase (rxn01127_c), EC 2.7.4.11, 2.7.4.3
   ATP + H+ + dAMP <-> ADP + dADP  (cytosol)
   Genes: 999378_._3_._peg_._2577

40. ATP:dADP phosphotransferase (rxn00839_c), EC 2.7.4.6
   ATP + dADP <-> ADP + dATP  (cytosol)
   Genes: 999378_._3_._peg_._812

41. 2'-Deoxyadenosine 5'-diphosphate:oxidized-thioredoxin 2'-oxidoreductase (rxn05231_c), EC 1.17.4.1
   ADP + trdrd -> H2O + dADP + trdox  (cytosol)
   Genes: 999378_._3_._peg_._1611 and 999378_._3_._peg_._1612 and 999378_._3_._peg_._821

42. ATP:GTP 3'-diphosphotransferase (rxn00303_c), EC 2.7.6.5
   ATP + GTP <-> AMP + 2 H+ + Guanosine 5'-triphosphate,3'-diphosphate  (cytosol)
   Genes: 999378_._3_._peg_._1677 or 999378_._3_._peg_._979

43. ATP diphosphate-lyase (cyclizing; 3',5'-cyclic-AMP-forming) (rxn00065_c), EC 4.6.1.1
   ATP -> PPi + H+ + cAMP  (cytosol)
   Genes: 999378_._3_._peg_._978 or 999378_._3_._peg_._978

44. 2',3'-Cyclic AMP 3'-nucleotidohydrolase (rxn02521_c), EC 3.1.4.16
   H2O + 2',3'-Cyclic AMP -> H+ + 3'-AMP  (cytosol)
   Genes: 999378_._3_._peg_._1495

45. 2',3'-Cyclic GMP 3'-nucleotidohydrolase (rxn03483_c), EC 3.1.4.16
   H2O + 2',3'-Cyclic GMP -> H+ + Gp  (cytosol)
   Genes: 999378_._3_._peg_._1495

46. ATP:adenosine 5'-phosphotransferase (rxn00134_c), EC 2.7.1.20, 2.7.1.74
   ATP + Adenosine <-> ADP + AMP + H+  (cytosol)
   Genes: 999378_._3_._peg_._1849

47. 2'-Deoxyguanosine 5'-diphosphate:oxidized-thioredoxin 2'-oxidoreductase (rxn05233_c), EC 1.17.4.1
   GDP + trdrd -> H2O + dGDP + trdox  (cytosol)
   Genes: 999378_._3_._peg_._1611 and 999378_._3_._peg_._1612 and 999378_._3_._peg_._821

48. 5-Hydroxyisourate amidohydrolase (rxn04453_c), EC 3.5.2.17
   H2O + 5-Hydroxyisourate -> H+ + 5-Hydroxy-2-oxo-4-ureido-2,5-dihydro-1H-imidazole-5-carboxylate  (cytosol)
   Genes: 999378_._3_._peg_._1596

49. rxn04457 (rxn04457_c)
   5-Hydroxy-2-oxo-4-ureido-2,5-dihydro-1H-imidazole-5-carboxylate -> CO2 + (R)-Allantoin  (cytosol)

50. Deoxyadenosine aminohydrolase (rxn01858_c), EC 3.5.4.4
   H2O + H+ + Deoxyadenosine -> NH3 + Deoxyinosine  (cytosol)
   Genes: 999378_._3_._peg_._2313

51. Adenosine aminohydrolase (rxn01137_c), EC 3.5.4.4
   H2O + H+ + Adenosine -> NH3 + Inosine  (cytosol)
   Genes: 999378_._3_._peg_._2313

52. 2'-Deoxyadenosine 5'-triphosphate:oxydized-thioredoxin 2'-oxidoreductase (rxn05232_c), EC 1.17.4.2
   ATP + trdrd -> H2O + dATP + trdox  (cytosol)
   Genes: 999378_._3_._peg_._121

Genes: 999378_._3_._peg_._2622, 999378_._3_._peg_._2076, 999378_._3_._peg_._2716, 999378_._3_._peg_._271, 999378_._3_._peg_._1250, 999378_._3_._peg_._1677, 999378_._3_._peg_._988, 999378_._3_._peg_._2577, 999378_._3_._peg_._121, 999378_._3_._peg_._1336, 999378_._3_._peg_._1694, 999378_._3_._peg_._1893, 999378_._3_._peg_._76, 999378_._3_._peg_._812, 999378_._3_._peg_._111, 999378_._3_._peg_._1769, 999378_._3_._peg_._1897, 999378_._3_._peg_._1892, 999378_._3_._peg_._1247, 999378_._3_._peg_._1890, 999378_._3_._peg_._1429, 999378_._3_._peg_._1579, 999378_._3_._peg_._1889, 999378_._3_._peg_._2312, 999378_._3_._peg_._1611, 999378_._3_._peg_._1612, 999378_._3_._peg_._821, 999378_._3_._peg_._979, 999378_._3_._peg_._978, 999378_._3_._peg_._1495, 999378_._3_._peg_._206, 999378_._3_._peg_._1894, 999378_._3_._peg_._1895, 999378_._3_._peg_._1896, 999378_._3_._peg_._1849, 999378_._3_._peg_._1596, 999378_._3_._peg_._1268, 999378_._3_._peg_._2313, 999378_._3_._peg_._1891